Aromatic Compounds Degradation, B Ketoadipate pathway in an organism or community that the file does not name
Subsystem of 892 (emmaatlls/git_repository_emma), a genome-scale metabolic model of an organism or community that the file does not name. It holds 8 reactions and 9 genes.
The model file names no subsystems; reactions are grouped by the subsystem or pathway that their identifiers have in BiGG, VMH, KEGG or MetaCyc, so a group may be only a fragment of its pathway.

1. 4 hydroxybenzoate NADPHoxygen oxidoreductase  3 hydroxylating (4HBHYOX), EC 1.14.13.2, 1.14.13.33
   4-Hydroxybenzoate + H+ + NADPH + O2 → 3,4-Dihydroxybenzoate + H2O + NADP+  (cytosol)
   Genes: OIDAAP_02531

2. Protocatechuate 3 4 dioxygenase (PCADYOX), EC 1.13.11.3
   3,4-Dihydroxybenzoate + O2 → Cis,cis-Butadiene-1,2,4-tricarboxylate + 2 H+  (cytosol)
   Genes: OIDAAP_03376 and OIDAAP_03377

3. 3 carboxy cis cis muconate cycloisomerase (MUCCY_kt), EC 5.5.1.2
   Cis,cis-Butadiene-1,2,4-tricarboxylate + H+ → 4-Carboxymuconolactone  (cytosol)
   Genes: OIDAAP_05510

4. 4-CARBOXYMUCONOLACTONE-DECARBOXYLASE-RXN (4CMLCL_kt), EC 4.1.1.44
   4-Carboxymuconolactone + H+ → 5-Oxo-4,5-dihydrofuran-2-acetate + CO2  (cytosol)
   Genes: OIDAAP_05506

5. 3-oxoadipate enol-lactone hydrolase (OXOAEL), EC 3.1.1.24
   5-Oxo-4,5-dihydrofuran-2-acetate + H2O → 3-Oxoadipate + H+  (cytosol)
   Genes: OIDAAP_03423 or OIDAAP_05507

6. 3-oxoadipate CoA-transferase (3OADPCOAT), EC 2.8.3.6
   3-Oxoadipate + Succinyl-CoA → 3-Oxoadipyl-CoA + Succinate  (cytosol)

7. Dehydroshikimate dehydratase (DHSKDH), EC 4.2.1.118
   3-Dehydroshikimate → 3,4-Dihydroxybenzoate + H2O  (cytosol)
   Genes: OIDAAP_06121

8. Vanillateoxygen oxidoreductase  demethylating (VNTDM), EC 1.14.13.82
   H+ + NADH + O2 + Vanillate → 3,4-Dihydroxybenzoate + Formaldehyde + H2O + NAD+  (cytosol)
   Genes: OIDAAP_02760